A KEGG organism pathway
Organism: Actinoplanes sp. NBRC 14428 (Prokaryotes > Bacteria > Actinomycetota > Actinoplanes) (part 5 of 9)
Genes are placed on KEGG's reference pathway by orthology. The organism may not use every step.

## Reaction sequence 75 (genes listed for only part of it)
(1) L-Glutamate + L-Cysteine <=> gamma-L-Glutamyl-L-cysteine. ATP + L-Glutamate + L-Cysteine <=> ADP + Orthophosphate + gamma-L-Glutamyl-L-cysteine (R00894, EC 6.3.2.2). Catalysed by glutamate---cysteine ligase: egtA (Asp14428_05640), gshA (Asp14428_55920); glutamate---cysteine ligase / carboxylate-amine ligase: ybdK (Asp14428_00780), Asp14428_07960, Asp14428_58810, Asp14428_67180.
(2) New starting compound: L-Histidine <=> Hercynine. L-Histidine + 3 S-Adenosyl-L-methionine + H+ <=> Hercynine + 3 S-Adenosyl-L-homocysteine (R01169, EC 2.1.1.44). Catalysed by L-histidine Nalpha-methyltransferase: egtD (Asp14428_55950).
(3) gamma-L-Glutamyl-L-cysteine + Hercynine <=> gamma-L-Glutamyl-S-(hercyn-2-yl)-L-cysteine S-oxide. Hercynine + gamma-L-Glutamyl-L-cysteine + Oxygen <=> gamma-L-Glutamyl-S-(hercyn-2-yl)-L-cysteine S-oxide + H2O (R11013, EC 1.14.99.50). Catalysed by gamma-glutamyl hercynylcysteine S-oxide synthase: egtB (Asp14428_55930).
(4) gamma-L-Glutamyl-S-(hercyn-2-yl)-L-cysteine S-oxide <=> S-(Hercyn-2-yl)-L-cysteine S-oxide. gamma-L-Glutamyl-S-(hercyn-2-yl)-L-cysteine S-oxide + H2O <=> S-(Hercyn-2-yl)-L-cysteine S-oxide + L-Glutamate (R11021, EC 3.5.1.118). Catalysed by gamma-glutamyl hercynylcysteine S-oxide hydrolase: egtC (Asp14428_55940).
(5) S-(Hercyn-2-yl)-L-cysteine S-oxide <=> Ergothioneine. Reaction R11023. No gene is listed for this step.

## Reaction sequence 76
(1) Chorismate <=> Prephenate (R01715, EC 5.4.99.5). Catalysed by chorismate mutase: Asp14428_37390.
(2) Prephenate <=> Phenylpyruvate. Prephenate <=> Phenylpyruvate + H2O + CO2 (R01373, EC 4.2.1.51). Catalysed by prephenate dehydratase: pheA (Asp14428_48010).
(3) Phenylpyruvate <=> L-Phenylalanine. L-Phenylalanine + 2-Oxoglutarate <=> Phenylpyruvate + L-Glutamate (R00694, EC 2.6.1.9). Catalysed by histidinol-phosphate aminotransferase: hisC_1, Asp14428_31460, hisC_2.

## Reaction sequence 77 (genes listed for only part of it)
(1) L-Glutamate <=> 4-Aminobutanoate. Reaction R00261. No gene is listed for this step.
(2) 4-Aminobutanoate <=> Succinate semialdehyde. 4-Aminobutanoate + 2-Oxoglutarate <=> Succinate semialdehyde + L-Glutamate (R01648, EC 2.6.1.19). Catalysed by 4-aminobutyrate aminotransferase: Asp14428_77570; 4-aminobutyrate aminotransferase / (S)-3-amino-2-methylpropionate transaminase / 5-aminovalerate transaminase: gabT (Asp14428_02480).
(3) Succinate semialdehyde <=> Succinate. Succinate semialdehyde + NAD+ + H2O <=> Succinate + NADH + H+ (R00713, EC 1.2.1.16). Catalysed by succinate-semialdehyde dehydrogenase / glutarate-semialdehyde dehydrogenase: gabD_2 (Asp14428_14600), Asp14428_61010. Alternatively: Succinate semialdehyde + NADP+ + H2O <=> Succinate + NADPH + H+ (R00714, EC 1.2.1.16, 1.2.1.79). Catalysed by succinate-semialdehyde dehydrogenase / glutarate-semialdehyde dehydrogenase: gabD_2, Asp14428_61010.

## Reaction sequence 78 (genes listed for only part of it)
(1) L-2-Aminoadipate <=> LysW-gamma-L-alpha-aminoadipate. L-2-Aminoadipate + alpha-Aminoadipate carrier protein LysW + ATP <=> LysW-gamma-L-alpha-aminoadipate + ADP + Orthophosphate (R09775, EC 6.3.2.43). Catalysed by [lysine-biosynthesis-protein LysW]---L-2-aminoadipate ligase: Asp14428_21600.
(2) LysW-gamma-L-alpha-aminoadipate <=> LysW-gamma-L-alpha-aminoadipyl 6-phosphate. LysW-gamma-L-alpha-aminoadipate + ATP <=> LysW-gamma-L-alpha-aminoadipyl 6-phosphate + ADP (R09776, EC 2.7.2.17). Catalysed by [amino group carrier protein]-L-2-aminoadipate/L-glutamate 6-kinase: Asp14428_21580.
(3) LysW-gamma-L-alpha-aminoadipyl 6-phosphate <=> LysW-gamma-L-alpha-aminoadipate 6-semialdehyde. LysW-gamma-L-alpha-aminoadipyl 6-phosphate + NADPH + H+ <=> LysW-gamma-L-alpha-aminoadipate 6-semialdehyde + NADP+ + Orthophosphate (R09777, EC 1.2.1.103). Catalysed by [amino group carrier protein]-6-phospho-L-2-aminoadipate/5-phospho-L-glutamate reductase: argC_1 (Asp14428_21590).
(4) LysW-gamma-L-alpha-aminoadipate 6-semialdehyde <=> LysW-gamma-L-lysine. Reaction R09778. No gene is listed for this step.
(5) LysW-gamma-L-lysine <=> L-Lysine. Reaction R09779. No gene is listed for this step.

## Reaction sequence 79 (genes listed for only part of it)
(1) Sedoheptulose 7-phosphate <=> D-glycero-beta-D-manno-Heptose 7-phosphate (R05645, EC 5.3.1.28). Catalysed by D-sedoheptulose 7-phosphate isomerase: gmhA (Asp14428_09630).
(2) D-glycero-beta-D-manno-Heptose 7-phosphate <=> D-glycero-beta-D-manno-Heptose 1,7-bisphosphate. ATP + D-glycero-beta-D-manno-Heptose 7-phosphate <=> ADP + D-glycero-beta-D-manno-Heptose 1,7-bisphosphate (R05646, EC 2.7.1.167). Catalysed by D-beta-D-heptose 7-phosphate kinase / D-beta-D-heptose 1-phosphate adenosyltransferase: hldE (Asp14428_09620).
(3) D-glycero-beta-D-manno-Heptose 1,7-bisphosphate <=> D-glycero-beta-D-manno-Heptose 1-phosphate. Reaction R05647. No gene is listed for this step.
(4) D-glycero-beta-D-manno-Heptose 1-phosphate <=> ADP-D-glycero-beta-D-manno-heptose. ATP + D-glycero-beta-D-manno-Heptose 1-phosphate <=> Diphosphate + ADP-D-glycero-beta-D-manno-heptose (R05644, EC 2.7.7.70). Catalysed by D-beta-D-heptose 7-phosphate kinase / D-beta-D-heptose 1-phosphate adenosyltransferase: hldE.
(5) ADP-D-glycero-beta-D-manno-heptose <=> ADP-L-glycero-beta-D-manno-heptose. Reaction R05176. No gene is listed for this step.

## Reaction sequence 80 (genes listed for only part of it)
(1) Tetrahydrofolate <=> 5,10-Methylenetetrahydrofolate. Reaction R00945 (glyA_1, glyA_2), as in step 4 of reaction sequence 74.
(2) 5,10-Methylenetetrahydrofolate <=> 5,10-Methenyltetrahydrofolate. 5,10-Methylenetetrahydrofolate + NADP+ <=> 5,10-Methenyltetrahydrofolate + NADPH (R01220, EC 1.5.1.5). Catalysed by methylenetetrahydrofolate dehydrogenase (NADP+) / methenyltetrahydrofolate cyclohydrolase: folD (Asp14428_00280).
(3) 5,10-Methenyltetrahydrofolate <=> 10-Formyltetrahydrofolate. 5,10-Methenyltetrahydrofolate + H2O <=> 10-Formyltetrahydrofolate + H+ (R01655, EC 3.5.4.9). Catalysed by methylenetetrahydrofolate dehydrogenase (NADP+) / methenyltetrahydrofolate cyclohydrolase: folD.
(4) 10-Formyltetrahydrofolate <=> Tetrahydrofolate. Reaction R00943. No gene is listed for this step.

## Reaction sequence 81 (genes listed for only part of it)
(1) L-Histidine <=> Urocanate. L-Histidine <=> Urocanate + Ammonia (R01168, EC 4.3.1.3). Catalysed by histidine ammonia-lyase: Asp14428_19780, hutH (Asp14428_34420).
(2) Urocanate <=> 4-Imidazolone-5-propanoate. 4-Imidazolone-5-propanoate <=> Urocanate + H2O (R02914, EC 4.2.1.49). Catalysed by urocanate hydratase: hutU (Asp14428_34380).
(3) 4-Imidazolone-5-propanoate <=> N-Formimino-L-glutamate. 4-Imidazolone-5-propanoate + H2O <=> N-Formimino-L-glutamate (R02288, EC 3.5.2.7). Catalysed by imidazolonepropionase: hutI (Asp14428_34410).
(4) N-Formimino-L-glutamate <=> N-Formyl-L-glutamate. Reaction R02286. No gene is listed for this step.
(5) N-Formyl-L-glutamate <=> L-Glutamate. Reaction R00525. No gene is listed for this step.

## Reaction sequence 82 (genes listed for only part of it)
(1) Sulfate <=> Adenylyl sulfate. ATP + Sulfate <=> Diphosphate + Adenylyl sulfate (R00529, EC 2.7.7.4). Catalysed by sulfate adenylyltransferase subunit 1: Asp14428_54460; sulfate adenylyltransferase subunit 2: Asp14428_54450; sulfate adenylyltransferase: Asp14428_37090.
(2) Adenylyl sulfate <=> 3'-Phosphoadenylyl sulfate. Reaction R00509. No gene is listed for this step.
(3) 3'-Phosphoadenylyl sulfate <=> Sulfite. Thioredoxin + 3'-Phosphoadenylyl sulfate <=> Thioredoxin disulfide + Sulfite + Adenosine 3',5'-bisphosphate (R02021, EC 1.8.4.8). Catalysed by phosphoadenosine phosphosulfate reductase: cysH (Asp14428_58330).
(4) Sulfite <=> Hydrogen sulfide. Hydrogen sulfide + 6 Oxidized ferredoxin + 3 H2O <=> Sulfite + 6 Reduced ferredoxin + 6 H+ (R00859, EC 1.8.7.1). Catalysed by sulfite reductase (ferredoxin): nirA (Asp14428_58310).

## Reaction sequence 83 (genes listed for only part of it)
(1) Pyruvate <=> (R)-2-Methylmalate. Reaction R07399. No gene is listed for this step.
(2) (R)-2-Methylmalate <=> 2-Methylmaleate. (R)-2-Methylmalate <=> 2-Methylmaleate + H2O (R03896, EC 4.2.1.35). Catalysed by 3-isopropylmalate/(R)-2-methylmalate dehydratase large subunit: leuC; 3-isopropylmalate/(R)-2-methylmalate dehydratase small subunit: leuD.
(3) 2-Methylmaleate <=> D-erythro-3-Methylmalate. 2-Methylmaleate + H2O <=> D-erythro-3-Methylmalate (R03898, EC 4.2.1.35). Catalysed by 3-isopropylmalate/(R)-2-methylmalate dehydratase large subunit: leuC; 3-isopropylmalate/(R)-2-methylmalate dehydratase small subunit: leuD.
(4) D-erythro-3-Methylmalate <=> 2-Oxobutanoate. 2-Oxobutanoate + CO2 + NADH + H+ <=> D-erythro-3-Methylmalate + NAD+ (R00994, EC 1.1.1.85). Catalysed by 3-isopropylmalate dehydrogenase: leuB.

## Reaction sequence 84 (genes listed for only part of it)
(1) 5-(2-Hydroxyethyl)-4-methylthiazole <=> 4-Methyl-5-(2-phosphooxyethyl)thiazole. Reaction R04448. No gene is listed for this step.
(2) New starting compound: 4-Amino-5-hydroxymethyl-2-methylpyrimidine <=> 4-Amino-2-methyl-5-(phosphooxymethyl)pyrimidine. ATP + 4-Amino-5-hydroxymethyl-2-methylpyrimidine <=> ADP + 4-Amino-2-methyl-5-(phosphooxymethyl)pyrimidine (R03471, EC 2.7.1.49). Catalysed by hydroxymethylpyrimidine/phosphomethylpyrimidine kinase: thiD.
(3) 4-Amino-2-methyl-5-(phosphooxymethyl)pyrimidine <=> 4-Amino-5-hydroxymethyl-2-methylpyrimidine diphosphate. Reaction R04509 (thiD), as in step 7 of reaction sequence 62.
(4) 4-Amino-5-hydroxymethyl-2-methylpyrimidine diphosphate + 4-Methyl-5-(2-phosphooxyethyl)thiazole <=> Thiamin monophosphate. 4-Amino-5-hydroxymethyl-2-methylpyrimidine diphosphate + 4-Methyl-5-(2-phosphooxyethyl)thiazole <=> Diphosphate + Thiamin monophosphate (R03223, EC 2.5.1.3). Catalysed by thiamine-phosphate pyrophosphorylase: thiE.

## Reaction sequence 85 (genes listed for only part of it)
(1) 3-Phospho-D-glycerate <=> 3-Phosphonooxypyruvate. 3-Phospho-D-glycerate + NAD+ <=> 3-Phosphonooxypyruvate + NADH + H+ (R01513, EC 1.1.1.95). Catalysed by D-3-phosphoglycerate dehydrogenase / 2-oxoglutarate reductase: serA (Asp14428_31760), Asp14428_60640.
(2) 3-Phosphonooxypyruvate <=> O-Phospho-L-serine. O-Phospho-L-serine + 2-Oxoglutarate <=> 3-Phosphonooxypyruvate + L-Glutamate (R04173, EC 2.6.1.52). Catalysed by phosphoserine aminotransferase: serC (Asp14428_42330).
(3) O-Phospho-L-serine <=> L-Serine. Reaction R00582. No gene is listed for this step.

## Reaction sequence 86 (genes listed for only part of it)
(1) Phosphatidate <=> CDP-diacylglycerol. Reaction R01799. No gene is listed for this step.
(2) CDP-diacylglycerol <=> Phosphatidylserine. CDP-diacylglycerol + L-Serine <=> CMP + Phosphatidylserine (R01800, EC 2.7.8.8). Catalysed by CDP-diacylglycerol---serine O-phosphatidyltransferase: pssA (Asp14428_37520).
(3) Phosphatidylserine <=> Phosphatidylethanolamine. Phosphatidylserine <=> Phosphatidylethanolamine + CO2 (R02055, EC 4.1.1.65). Catalysed by phosphatidylserine decarboxylase: Asp14428_37510.

## Reaction sequence 87
(1) Starch <=> D-Glucose 1-phosphate. Starch + Orthophosphate <=> Amylose + D-Glucose 1-phosphate (R02111, EC 2.4.1.1). Catalysed by glycogen phosphorylase: Asp14428_05870; 4-alpha-glucanotransferase: malQ (Asp14428_58070).
(2) D-Glucose 1-phosphate <=> D-Glucose 6-phosphate (R08639, EC 5.4.2.2). Catalysed by phosphoglucomutase: Asp14428_04290.

## Reaction sequence 88 (genes listed for only part of it)
(1) Octanoyl-[acp] <=> [Lipoyl-carrier protein E2]-N6-octanoyl-L-lysine. Reaction R12427. No gene is listed for this step.
(2) [Lipoyl-carrier protein E2]-N6-octanoyl-L-lysine <=> Enzyme N6-(dihydrolipoyl)lysine. [Lipoyl-carrier protein E2]-N6-octanoyl-L-lysine + [Fe-S] cluster scaffold protein carrying a [4Fe-4S]2+ cluster + 2 S-Adenosyl-L-methionine + 2 Reduced [2Fe-2S] ferredoxin + 8 H+ <=> Enzyme N6-(dihydrolipoyl)lysine + [Fe-S] cluster scaffold protein + 2 Hydrogen sulfide + 4 Fe2+ + 2 L-Methionine + 2 5'-Deoxyadenosine + 2 Oxidized [2Fe-2S] ferredoxin (R12423, EC 2.8.1.8). Catalysed by lipoyl synthase: Asp14428_26800.
(3) From the substrate of step 1: Octanoyl-[acp] <=> [Glycine cleavage system H]-N6-octanoyl-L-lysine. Reaction R12428. No gene is listed for this step.
(4) [Glycine cleavage system H]-N6-octanoyl-L-lysine <=> Dihydrolipoylprotein. [Glycine cleavage system H]-N6-octanoyl-L-lysine + [Fe-S] cluster scaffold protein carrying a [4Fe-4S]2+ cluster + 2 S-Adenosyl-L-methionine + 2 Reduced [2Fe-2S] ferredoxin + 8 H+ <=> Dihydrolipoylprotein + [Fe-S] cluster scaffold protein + 2 Hydrogen sulfide + 4 Fe2+ + 2 L-Methionine + 2 5'-Deoxyadenosine + 2 Oxidized [2Fe-2S] ferredoxin (R12424, EC 2.8.1.8). Catalysed by lipoyl synthase: Asp14428_26800.

## Further reactions
- Acetoacetyl-[acp] <=> (3R)-3-Hydroxybutanoyl-[acyl-carrier protein]. (3R)-3-Hydroxybutanoyl-[acyl-carrier protein] + NADP+ <=> Acetoacetyl-[acp] + NADPH + H+ (R04533, EC 1.1.1.100). Catalysed by 3-oxoacyl-[acyl-carrier protein] reductase: fabG_1 (Asp14428_11600), Asp14428_16770, Asp14428_17100, Asp14428_23730, Asp14428_30100, fabG_4 (Asp14428_40020), fabG_5 (Asp14428_41420), Asp14428_53770, Asp14428_58920, fabG_7 (Asp14428_72610), Asp14428_76240.
- Butyryl-[acp] + Malonyl-[acyl-carrier protein] <=> 3-Oxohexanoyl-[acp]. Butyryl-[acp] + Malonyl-[acyl-carrier protein] <=> 3-Oxohexanoyl-[acp] + CO2 + Acyl-carrier protein (R04952, EC 2.3.1.179). Catalysed by 3-oxoacyl-[acyl-carrier-protein] synthase II: Asp14428_15100, fabF_1.
- 3-Oxohexanoyl-[acp] <=> (3R)-3-Hydroxyhexanoyl-[acyl-carrier protein]. (3R)-3-Hydroxyhexanoyl-[acyl-carrier protein] + NADP+ <=> 3-Oxohexanoyl-[acp] + NADPH + H+ (R04953, EC 1.1.1.100). Catalysed by 3-oxoacyl-[acyl-carrier protein] reductase: fabG_1, Asp14428_16770, Asp14428_17100, Asp14428_23730, Asp14428_30100, fabG_4, fabG_5, Asp14428_53770, Asp14428_58920, fabG_7, Asp14428_76240.
- Hexanoyl-[acp] + Malonyl-[acyl-carrier protein] <=> 3-Oxooctanoyl-[acp]. Hexanoyl-[acp] + Malonyl-[acyl-carrier protein] <=> 3-Oxooctanoyl-[acp] + CO2 + Acyl-carrier protein (R04957, EC 2.3.1.179). Catalysed by 3-oxoacyl-[acyl-carrier-protein] synthase II: Asp14428_15100, fabF_1.
- 3-Oxooctanoyl-[acp] <=> (3R)-3-Hydroxyoctanoyl-[acyl-carrier protein]. (3R)-3-Hydroxyoctanoyl-[acyl-carrier protein] + NADP+ <=> 3-Oxooctanoyl-[acp] + NADPH + H+ (R04536, EC 1.1.1.100). Catalysed by 3-oxoacyl-[acyl-carrier protein] reductase: fabG_1, Asp14428_16770, Asp14428_17100, Asp14428_23730, Asp14428_30100, fabG_4, fabG_5, Asp14428_53770, Asp14428_58920, fabG_7, Asp14428_76240.
- Octanoyl-[acp] + Malonyl-[acyl-carrier protein] <=> 3-Oxodecanoyl-[acp]. Octanoyl-[acp] + Malonyl-[acyl-carrier protein] <=> 3-Oxodecanoyl-[acp] + CO2 + Acyl-carrier protein (R04960, EC 2.3.1.179). Catalysed by 3-oxoacyl-[acyl-carrier-protein] synthase II: Asp14428_15100, fabF_1.
- 3-Oxodecanoyl-[acp] <=> (3R)-3-Hydroxydecanoyl-[acyl-carrier protein]. (3R)-3-Hydroxydecanoyl-[acyl-carrier protein] + NADP+ <=> 3-Oxodecanoyl-[acp] + NADPH (R04534, EC 1.1.1.100). Catalysed by 3-oxoacyl-[acyl-carrier protein] reductase: fabG_1, Asp14428_16770, Asp14428_17100, Asp14428_23730, Asp14428_30100, fabG_4, fabG_5, Asp14428_53770, Asp14428_58920, fabG_7, Asp14428_76240.
- Decanoyl-[acp] + Malonyl-[acyl-carrier protein] <=> 3-Oxododecanoyl-[acp]. Decanoyl-[acp] + Malonyl-[acyl-carrier protein] <=> 3-Oxododecanoyl-[acp] + CO2 + Acyl-carrier protein (R04963, EC 2.3.1.179). Catalysed by 3-oxoacyl-[acyl-carrier-protein] synthase II: Asp14428_15100, fabF_1.
- 3-Oxododecanoyl-[acp] <=> (3R)-3-Hydroxydodecanoyl-[acyl-carrier protein]. (3R)-3-Hydroxydodecanoyl-[acyl-carrier protein] + NADP+ <=> 3-Oxododecanoyl-[acp] + NADPH + H+ (R04964, EC 1.1.1.100). Catalysed by 3-oxoacyl-[acyl-carrier protein] reductase: fabG_1, Asp14428_16770, Asp14428_17100, Asp14428_23730, Asp14428_30100, fabG_4, fabG_5, Asp14428_53770, Asp14428_58920, fabG_7, Asp14428_76240.
- Dodecanoyl-[acyl-carrier protein] + Malonyl-[acyl-carrier protein] <=> 3-Oxotetradecanoyl-[acp]. Dodecanoyl-[acyl-carrier protein] + Malonyl-[acyl-carrier protein] <=> 3-Oxotetradecanoyl-[acp] + CO2 + Acyl-carrier protein (R04726, EC 2.3.1.179). Catalysed by 3-oxoacyl-[acyl-carrier-protein] synthase II: Asp14428_15100, fabF_1.
- 3-Oxotetradecanoyl-[acp] <=> (3R)-3-Hydroxytetradecanoyl-[acyl-carrier protein]. (3R)-3-Hydroxytetradecanoyl-[acyl-carrier protein] + NADP+ <=> 3-Oxotetradecanoyl-[acp] + NADPH + H+ (R04566, EC 1.1.1.100). Catalysed by 3-oxoacyl-[acyl-carrier protein] reductase: fabG_1, Asp14428_16770, Asp14428_17100, Asp14428_23730, Asp14428_30100, fabG_4, fabG_5, Asp14428_53770, Asp14428_58920, fabG_7, Asp14428_76240.
- Tetradecanoyl-[acp] + Malonyl-[acyl-carrier protein] <=> 3-Oxohexadecanoyl-[acp]. Tetradecanoyl-[acp] + Malonyl-[acyl-carrier protein] <=> 3-Oxohexadecanoyl-[acp] + CO2 + Acyl-carrier protein (R04968, EC 2.3.1.179). Catalysed by 3-oxoacyl-[acyl-carrier-protein] synthase II: Asp14428_15100, fabF_1.
- 3-Oxohexadecanoyl-[acp] <=> (3R)-3-Hydroxypalmitoyl-[acyl-carrier protein]. (3R)-3-Hydroxypalmitoyl-[acyl-carrier protein] + NADP+ <=> 3-Oxohexadecanoyl-[acp] + NADPH + H+ (R04543, EC 1.1.1.100). Catalysed by 3-oxoacyl-[acyl-carrier protein] reductase: fabG_1, Asp14428_16770, Asp14428_17100, Asp14428_23730, Asp14428_30100, fabG_4, fabG_5, Asp14428_53770, Asp14428_58920, fabG_7, Asp14428_76240.
- 3-Hydroxypropionyl-CoA <=> Propenoyl-CoA. 3-Hydroxypropionyl-CoA <=> Propenoyl-CoA + H2O (R03045, EC 4.2.1.17). Catalysed by enoyl-CoA hydratase: Asp14428_57930, paaG_4.
- Propanoyl-CoA <=> (S)-Methylmalonyl-CoA. ATP + Propanoyl-CoA + HCO3- <=> ADP + Orthophosphate + (S)-Methylmalonyl-CoA (R01859, EC 6.4.1.3). Catalysed by acetyl-CoA/propionyl-CoA/long-chain acyl-CoA carboxylase, biotin carboxylase, biotin carboxyl carrier protein: Asp14428_55000; propionyl-CoA/long-chain acyl-CoA carboxylase carboxyl transferase subunit: Asp14428_55120.
- (S)-Methylmalonyl-CoA <=> (R)-Methylmalonyl-CoA. (R)-Methylmalonyl-CoA <=> (S)-Methylmalonyl-CoA (R02765, EC 5.1.99.1). Catalysed by methylmalonyl-CoA/ethylmalonyl-CoA epimerase: mce (Asp14428_59940).
- (R)-Methylmalonyl-CoA <=> Succinyl-CoA (R00833, EC 5.4.99.2). Catalysed by methylmalonyl-CoA mutase, N-terminal domain: Asp14428_54890.
- Malonyl-CoA <=> 3,5,7,9,11,13,15-Heptaoxo-hexadecanoyl-[acp]. 8 Malonyl-CoA + Acyl-carrier protein <=> 3,5,7,9,11,13,15-Heptaoxo-hexadecanoyl-[acp] + 8 CO2 + 8 CoA (R09258, EC 2.3.1.-). Catalysed by minimal PKS ketosynthase (KS/KS alpha): fabF_2 (Asp14428_76450); minimal PKS chain-length factor (CLF/KS beta): fabF_3 (Asp14428_76460).
- 3,5,7,9,11,13,15-Heptaoxo-hexadecanoyl-[acp] <=> 7,9,12-Octaketide intermediate 1 (R09259). Catalysed by minimal PKS ketosynthase (KS/KS alpha): fabF_2; minimal PKS chain-length factor (CLF/KS beta): fabF_3.
- Malonamoyl-[acyl-carrier protein] + Malonyl-CoA <=> 18-Carbamoyl-3,5,7,9,11,13,15,17-octaoxooctadecanoyl-[acp]. Malonamoyl-[acyl-carrier protein] + 8 Malonyl-CoA <=> 18-Carbamoyl-3,5,7,9,11,13,15,17-octaoxooctadecanoyl-[acp] + 8 CO2 + 8 CoA (R11516, EC 2.3.1.260). Catalysed by minimal PKS ketosynthase (KS/KS alpha): fabF_2; minimal PKS chain-length factor (CLF/KS beta): fabF_3.
- Malonyl-CoA <=> 3,5,7,9,11,13,15,17,19-Nonaoxo-eicosanoyl-[acp]. 10 Malonyl-CoA + Acyl-carrier protein <=> 3,5,7,9,11,13,15,17,19-Nonaoxo-eicosanoyl-[acp] + 10 CO2 + 10 CoA (R06643, EC 2.3.1.235, 2.3.1.-). Catalysed by minimal PKS ketosynthase (KS/KS alpha): fabF_2; minimal PKS chain-length factor (CLF/KS beta): fabF_3.
- Long-chain trans-2-enoyl-[acyl-carrier protein] => Long-chain acyl-[acyl-carrier protein]. Long-chain acyl-[acyl-carrier protein] + NAD+ <=> Long-chain trans-2-enoyl-[acyl-carrier protein] + NADH + H+ (R13261, EC 1.3.1.118). Catalysed by meromycolic acid enoyl-[acyl-carrier protein] reductase: Asp14428_15090, Asp14428_23280.
- Very-long-chain trans-2-enoyl-[acyl-carrier protein] => Very-long-chain acyl-[acyl-carrier protein]. Very-long-chain acyl-[acyl-carrier protein] + NAD+ <=> Very-long-chain trans-2-enoyl-[acyl-carrier protein] + NADH + H+ (R13265, EC 1.3.1.118). Catalysed by meromycolic acid enoyl-[acyl-carrier protein] reductase: Asp14428_15090, Asp14428_23280.
- Ultra-long-chain mono-unsaturated trans-2-enoyl-[acyl-carrier protein] <=> Ultra-long-chain mono-unsaturated acyl-[acyl-carrier protein]. Ultra-long-chain mono-unsaturated acyl-[acyl-carrier protein] + NAD+ <=> Ultra-long-chain mono-unsaturated trans-2-enoyl-[acyl-carrier protein] + NADH + H+ (R13269, EC 1.3.1.118). Catalysed by meromycolic acid enoyl-[acyl-carrier protein] reductase: Asp14428_15090, Asp14428_23280.
- Ultra-long-chain di-unsaturated trans-2-enoyl-[acyl-carrier protein] <=> Ultra-long-chain di-unsaturated acyl-[acyl-carrier protein]. Ultra-long-chain di-unsaturated acyl-[acyl-carrier protein] + NAD+ <=> Ultra-long-chain di-unsaturated trans-2-enoyl-[acyl-carrier protein] + NADH + H+ (R13273, EC 1.3.1.118). Catalysed by meromycolic acid enoyl-[acyl-carrier protein] reductase: Asp14428_15090, Asp14428_23280.
- 2-Hydroxy-cis-hex-2,4-dienoate <=> 4-Hydroxy-2-oxohexanoic acid. 2-Hydroxy-cis-hex-2,4-dienoate + H2O <=> 4-Hydroxy-2-oxohexanoic acid (R05864, EC 4.2.1.132). Catalysed by 2-oxopent-4-enoate/cis-2-oxohex-4-enoate hydratase: Asp14428_49240.
- 3-Oxo-OPC8-CoA <=> OPC6-CoA. OPC6-CoA + Acetyl-CoA <=> CoA + 3-Oxo-OPC8-CoA (R07891, EC 2.3.1.16). Catalysed by acetyl-CoA acyltransferase: fadA_1, fadA_2, fadA_3.
- 3-Oxo-OPC6-CoA <=> OPC4-CoA. OPC4-CoA + Acetyl-CoA <=> CoA + 3-Oxo-OPC6-CoA (R07895, EC 2.3.1.16). Catalysed by acetyl-CoA acyltransferase: fadA_1, fadA_2, fadA_3.
- 3-Oxo-OPC4-CoA <=> (+)-7-Isojasmonic acid CoA. (+)-7-Isojasmonic acid CoA + Acetyl-CoA <=> CoA + 3-Oxo-OPC4-CoA (R07899, EC 2.3.1.16). Catalysed by acetyl-CoA acyltransferase: fadA_1, fadA_2, fadA_3.
- L-Tyrosine <=> 4-Coumarate. L-Tyrosine <=> 4-Coumarate + Ammonia (R00737, EC 4.3.1.23). Catalysed by tyrosine ammonia-lyase: Asp14428_12780.
- (2S)-Ethylmalonyl-CoA <=> (2R)-Ethylmalonyl-CoA (R09979, EC 5.1.99.1). Catalysed by methylmalonyl-CoA/ethylmalonyl-CoA epimerase: mce.
- 2-Oxoglutarate <=> L-Glutamate. L-Glutamate + NADP+ + H2O <=> 2-Oxoglutarate + Ammonia + NADPH + H+ (R00248, EC 1.4.1.13). Catalysed by glutamate synthase (NADPH) large chain: Asp14428_24610; glutamate synthase (NADPH) small chain: gltD (Asp14428_24600).
- D-Erythrose 4-phosphate + Glycerone phosphate <=> Sedoheptulose 1,7-bisphosphate. Sedoheptulose 1,7-bisphosphate <=> Glycerone phosphate + D-Erythrose 4-phosphate (R01829, EC 4.1.2.13). Catalysed by fructose-bisphosphate aldolase, class II: Asp14428_09140, fba; fructose-bisphosphate aldolase, class I: Asp14428_07950.
- 5'-Methylthioadenosine <=> S-Methyl-5-thio-D-ribose 1-phosphate. 5'-Methylthioadenosine + Orthophosphate <=> Adenine + S-Methyl-5-thio-D-ribose 1-phosphate (R01402, EC 2.4.2.28). Catalysed by 5'-methylthioadenosine phosphorylase: Asp14428_35470.
- S-Methyl-5-thio-D-ribose 1-phosphate <=> S-Methyl-5-thio-D-ribulose 1-phosphate (R04420, EC 5.3.1.23). Catalysed by methylthioribose-1-phosphate isomerase: mtnA (Asp14428_50170).
- Cobalt-sirohydrochlorin <=> Cobalt-factor III. Cobalt-sirohydrochlorin + S-Adenosyl-L-methionine <=> Cobalt-factor III + S-Adenosyl-L-homocysteine (R05808, EC 2.1.1.151). Catalysed by precorrin-2 C20-methyltransferase / precorrin-3B C17-methyltransferase: cobI.
- Cobalt-precorrin 4 <=> Cobalt-precorrin 5A. Cobalt-precorrin 4 + S-Adenosyl-L-methionine <=> Cobalt-precorrin 5A + S-Adenosyl-L-homocysteine (R05810, EC 2.1.1.271). Catalysed by precorrin-4/cobalt-precorrin-4 C11-methyltransferase: cobM.
- Cobalt-precorrin 6 <=> Cobalt-dihydro-precorrin 6. Cobalt-precorrin 6 + NADH + H+ <=> Cobalt-dihydro-precorrin 6 + NAD+ (R05812, EC 1.3.1.106). Catalysed by precorrin-6A/cobalt-precorrin-6A reductase: Asp14428_65760.
- Cobalt-dihydro-precorrin 6 <=> Cobalt-precorrin 7. Cobalt-dihydro-precorrin 6 + S-Adenosyl-L-methionine <=> Cobalt-precorrin 7 + S-Adenosyl-L-homocysteine + CO2 (R07774, EC 2.1.1.196). Catalysed by precorrin-6B C5,15-methyltransferase / cobalt-precorrin-6B C5,C15-methyltransferase: cobL.
- Cobalt-precorrin 7 <=> Cobalt-precorrin 8. Cobalt-precorrin 7 + S-Adenosyl-L-methionine <=> Cobalt-precorrin 8 + S-Adenosyl-L-homocysteine (R07775, EC 2.1.1.289). Catalysed by precorrin-6B C5,15-methyltransferase / cobalt-precorrin-6B C5,C15-methyltransferase: cobL.
- Cobalt-precorrin 8 <=> Cobyrinate (R05814, EC 5.4.99.60). Catalysed by precorrin-8X/cobalt-precorrin-8 methylmutase: cobH.
- Cobyrinate <=> Cob(II)yrinate a,c diamide. Cobyrinate + 2 L-Glutamine + 2 ATP + 2 H2O <=> Cob(II)yrinate a,c diamide + 2 L-Glutamate + 2 ADP + 2 Orthophosphate (R05815, EC 6.3.5.11). Catalysed by cobyrinic acid a,c-diamide synthase: cobB_1, cobB_2.
- trans-Anhydromevalonate 5-phosphate <=> Isopentenyl phosphate. trans-Anhydromevalonate 5-phosphate <=> Isopentenyl phosphate + CO2 (R12895, EC 4.1.1.126). Catalysed by flavin prenyltransferase: ubiX.
- Chorismate <=> 2-Amino-2-deoxyisochorismate. 2-Amino-2-deoxyisochorismate + L-Glutamate <=> Chorismate + L-Glutamine (R08956, EC 2.6.1.86). Catalysed by 2-amino-4-deoxychorismate synthase: phzE1 (Asp14428_22430).
- (5S,6S)-6-Amino-5-hydroxycyclohexa-1,3-diene-1-carboxylate <=> (1R,6S)-6-Amino-5-oxocyclohex-2-ene-1-carboxylate (R09707, EC 5.3.3.17). Catalysed by trans-2,3-dihydro-3-hydroxyanthranilate isomerase: Asp14428_53710.
- 5-Methylphenazine-1-carboxylate <=> Pyocyanine. 5-Methylphenazine-1-carboxylate + NADH + Oxygen <=> Pyocyanine + NAD+ + CO2 + H2O (R11346, EC 1.14.13.218). Catalysed by 5-methylphenazine-1-carboxylate 1-monooxygenase: Asp14428_17800.
- Dolichyl phosphate D-mannose + [Protein]-L-serine <=> (Man)1 (Ser/Thr)1. Dolichyl phosphate D-mannose + [Protein]-L-serine <=> Dolichyl phosphate + G13027 (R07620, EC 2.4.1.109). Catalysed by dolichyl-phosphate-mannose-protein mannosyltransferase: Asp14428_54140.
- 5-Aminopentanoate <=> 5-Oxopentanoate. 5-Aminopentanoate + 2-Oxoglutarate <=> 5-Oxopentanoate + L-Glutamate (R02274, EC 2.6.1.48). Catalysed by 4-aminobutyrate aminotransferase / (S)-3-amino-2-methylpropionate transaminase / 5-aminovalerate transaminase: gabT.
- 5-Oxopentanoate <=> Glutarate. 5-Oxopentanoate + NAD+ + H2O <=> Glutarate + NADH + H+ (R02401, EC 1.2.1.20). Catalysed by succinate-semialdehyde dehydrogenase / glutarate-semialdehyde dehydrogenase: gabD_2, Asp14428_61010.
- Glutaryl-CoA <=> Crotonoyl-CoA. Glutaryl-CoA + Electron-transferring flavoprotein <=> Crotonoyl-CoA + Reduced electron-transferring flavoprotein + CO2 (R02488, EC 1.3.8.6). Catalysed by glutaryl-CoA dehydrogenase: Asp14428_42260.
- (1R,6R)-6-Hydroxy-2-succinylcyclohexa-2,4-diene-1-carboxylate <=> 2-Succinylbenzoate. 2-Succinylbenzoate + H2O <=> (1R,6R)-6-Hydroxy-2-succinylcyclohexa-2,4-diene-1-carboxylate (R04031, EC 4.2.1.113). Catalysed by o-succinylbenzoate synthase: menC (Asp14428_03410).
- L-2-Aminoadipate <=> 2-Oxoadipate. L-2-Aminoadipate + 2-Oxoglutarate <=> 2-Oxoadipate + L-Glutamate (R01939, EC 2.6.1.39). Catalysed by 2-aminoadipate transaminase: avtA (Asp14428_47280), Asp14428_48370.
- D-Glycerate <=> 2-Phospho-D-glycerate. D-Glycerate + ATP <=> 2-Phospho-D-glycerate + ADP (R08572, EC 2.7.1.165). Catalysed by glycerate 2-kinase: Asp14428_26490.
- 2-Phosphoglycolate <=> Glycolate. 2-Phosphoglycolate + H2O <=> Glycolate + Orthophosphate (R01334, EC 3.1.3.18). Catalysed by phosphoglycolate phosphatase: Asp14428_42520.
- Glycolate + Oxygen <=> Glyoxylate + Hydrogen peroxide (R00475, EC 1.1.3.15). Catalysed by glycolate dehydrogenase FAD-linked subunit: glcD (Asp14428_01790), Asp14428_45100; glycolate dehydrogenase FAD-binding subunit: glcE (Asp14428_01780); glycolate dehydrogenase iron-sulfur subunit: glcF (Asp14428_01770).
- Glyoxylate + L-Glutamate <=> 2-Oxoglutarate + Glycine. Glycine + 2-Oxoglutarate <=> Glyoxylate + L-Glutamate (R00372, EC 2.6.1.-). Catalysed by 2-aminoadipate transaminase: avtA, Asp14428_48370.
- Glyoxylate <=> Glycine. L-Alanine + Glyoxylate <=> Pyruvate + Glycine (R00369, EC 2.6.1.-). Catalysed by 2-aminoadipate transaminase: avtA, Asp14428_48370.
- Malonyl-[acp] methyl ester <=> 3-Ketoglutaryl-[acp] methyl ester. Malonyl-[acp] methyl ester + Malonyl-[acyl-carrier protein] <=> 3-Ketoglutaryl-[acp] methyl ester + CO2 + Acyl-carrier protein (R10115, EC 2.3.1.179). Catalysed by 3-oxoacyl-[acyl-carrier-protein] synthase II: Asp14428_15100, fabF_1.
- 3-Ketoglutaryl-[acp] methyl ester <=> 3-Hydroxyglutaryl-[acp] methyl ester. 3-Ketoglutaryl-[acp] methyl ester + NADPH + H+ <=> 3-Hydroxyglutaryl-[acp] methyl ester + NADP+ (R10116, EC 1.1.1.100). Catalysed by 3-oxoacyl-[acyl-carrier protein] reductase: fabG_1, Asp14428_16770, Asp14428_17100, Asp14428_23730, Asp14428_30100, fabG_4, fabG_5, Asp14428_53770, Asp14428_58920, fabG_7, Asp14428_76240.
- Glutaryl-[acp] methyl ester <=> 3-Ketopimeloyl-[acp] methyl ester. Glutaryl-[acp] methyl ester + Malonyl-[acyl-carrier protein] <=> 3-Ketopimeloyl-[acp] methyl ester + CO2 + Acyl-carrier protein (R10119, EC 2.3.1.179). Catalysed by 3-oxoacyl-[acyl-carrier-protein] synthase II: Asp14428_15100, fabF_1.

The pathway described above: Metabolic pathways - Actinoplanes sp. NBRC 14428
KEGG pathway actr01100
